Cardiolipin Biosynthesis CL(18:0/18:0/18:1(9Z)/22:0) (SMP0099062, PW100085)

Organism: Drosophila melanogaster
Category: Metabolic

Description
Cardiolipin (CL) is an important component of the inner mitochondrial membrane where it constitutes about 20% of the total lipid composition. It is essential for the optimal function of numerous enzymes that are involved in mitochondrial energy metabolism (Wikipedia). Cardiolipin biosynthesis occurs mainly in the mitochondria, but there also exists an alternative synthesis route for CDP-diacylglycerol that takes place in the endoplasmic reticulum. This second route may supplement this pathway. All membrane-localized enzymes are coloured dark green in the image. First, dihydroxyacetone phosphate (or glycerone phosphate) from glycolysis is used by the cytosolic enzyme glycerol-3-phosphate dehydrogenase [NAD(+)] to synthesize sn-glycerol 3-phosphate. Second, the mitochondrial outer membrane enzyme glycerol-3-phosphate acyltransferase esterifies an acyl-group to the sn-1 position of sn-glycerol 3-phosphate to form 1-acyl-sn-glycerol 3-phosphate (lysophosphatidic acid or LPA). Third, the enzyme 1-acyl-sn-glycerol-3-phosphate acyltransferase converts LPA into phosphatidic acid (PA or 1,2-diacyl-sn-glycerol 3-phosphate) by esterifying an acyl-group to the sn-2 position of the glycerol backbone. PA is then transferred to the inner mitochondrial membrane to continue cardiolipin synthesis. Fourth, magnesium-dependent phosphatidate cytidylyltransferase catalyzes the conversion of PA into CDP-diacylglycerol. Fifth, CDP-diacylglycerol--glycerol-3-phosphate 3-phosphatidyltransferase synthesizes phosphatidylglycerophosphate (PGP). Sixth, phosphatidylglycerophosphatase and protein-tyrosine phosphatase dephosphorylates PGP to form phosphatidylglycerol (PG). Last, cardiolipin synthase catalyzes the synthesis of cardiolipin by transferring a phosphatidyl group from a second CDP-diacylglycerol to PG. It requires a divalent metal cation cofactor.

Steps
1. NADH + Dihydroxyacetone phosphate + Hydrogen Ion => NAD + Glycerol 3-phosphate; catalysed by Glycerol-3-phosphate dehydrogenase [NAD(+)], cytoplasmic (Gpdh)
2. Stearoyl-CoA + Glycerol 3-phosphate => Coenzyme A + LPA(18:0/0:0); catalysed by BcDNA.GH07066 (mino)
3. Stearoyl-CoA + LPA(18:0/0:0) => Coenzyme A + PA(18:0/18:0); catalysed by 1-acyl-sn-glycerol-3-phosphate acyltransferase (Agpat1)
4. Transport: PA(18:0/18:0) [Mitochondrial Outer Membrane] => PA(18:0/18:0) [Mitochondrial Inner Membrane]
5. Cytidine triphosphate + PA(18:0/18:0) => Pyrophosphate + CDP-DG(18:0/18:0); catalysed by Phosphatidate cytidylyltransferase (CdsA-RA); EC 2.7.7.41
6. CDP-DG(18:0/18:0) + Glycerol 3-phosphate => Cytidine monophosphate + PGP(18:0/18:0); catalysed by CDP-diacylglycerol--glycerol-3-phosphate 3-phosphatidyltransferase (PL D); EC 2.7.8.5
7. Water + PGP(18:0/18:0) => PG(18:0/18:0) + Phosphate; catalysed by Phosphatidylglycerophosphatase and protein-tyrosine phosphatase 1 (PTPMT1)
8. PG(18:0/18:0) + CDP-DG(18:1(9Z)/22:0) => Cytidine monophosphate + CL(18:0/18:0/18:1(9Z)/22:0); catalysed by Probable cardiolipin synthase (CMP-forming) (CLS)

Linked pathways
Glycolysis via Dihydroxyacetone phosphate

Proteins
Phosphatidate cytidylyltransferase (CdsA-RA, B6IDT4); BcDNA.GH07066 (mino, Q9Y137); 1-acyl-sn-glycerol-3-phosphate acyltransferase (Agpat1, Q9VYJ4); Glycerol-3-phosphate dehydrogenase [NAD(+)], cytoplasmic (Gpdh, Q9VML0); CDP-diacylglycerol--glycerol-3-phosphate 3-phosphatidyltransferase (PL D, Q9VE36); Phosphatidylglycerophosphatase and protein-tyrosine phosphatase 1 (PTPMT1, Q9VCI6); Probable cardiolipin synthase (CMP-forming) (CLS, Q9VBN4)

Metabolites
CDP-DG(18:0/18:0); CDP-DG(18:1(9Z)/22:0); CL(18:0/18:0/18:1(9Z)/22:0); Coenzyme A; Cytidine monophosphate; Cytidine triphosphate; Dihydroxyacetone phosphate; Glycerol 3-phosphate; Hydrogen Ion; LPA(18:0/0:0); NAD; NADH; PA(18:0/18:0); PG(18:0/18:0); PGP(18:0/18:0); Phosphate; Pyrophosphate; Stearoyl-CoA; Water